AGORA 1.03 Streptococcus infantis ATCC 700779: Valine, leucine, and isoleucine metabolism
Organism: Streptococcus infantis ATCC 700779
22 reactions and 13 genes.

reaction | equation | compartment | EC | gene rule | PMID
dihydroxy-acid dehydratase (2,3-dihydroxy-3-methylbutanoate) | (R)-2,3-Dihydroxy-3-methylbutanoate → 3-methyl-2-oxobutanoate + Water | cytosol | 4.2.1.9 | 889204.3.peg.554 | -
3-methyl-2-oxobutanoate synthase | 3-Carboxy-3-hydroxy-4-methylpentanoate + Coenzyme A + proton ⇌ 3-methyl-2-oxobutanoate + Acetyl-CoA + Water | cytosol | - | 889204.3.peg.1637 | -
2-oxoisovalerate dehydrogenase (acylating; 3-methyl-2-oxobutanoate) | 3-methyl-2-oxobutanoate + Coenzyme A + Nicotinamide adenine dinucleotide → carbon dioxide + isobutyryl-CoA(4-) + Nicotinamide adenine dinucleotide - reduced | cytosol | 1.2.1.25 | - | -
Valine Transaminase | 2-Oxoglutarate + L-valine ⇌ 3-methyl-2-oxobutanoate + L-glutamate(1-) | cytosol | 2.6.1.42, 2.6.1.6 | 889204.3.peg.1723 | -
Isoleucine Transaminase | 2-Oxoglutarate + L-isoleucine ⇌ 3-methyl-2-oxopentanoate + L-glutamate(1-) | cytosol | 2.6.1.42 | 889204.3.peg.1723 | -
2-oxoisovalerate dehydrogenase (acylating; 3-methyl-2-oxopentanoate) | 3-methyl-2-oxopentanoate + Coenzyme A + Nicotinamide adenine dinucleotide → 2-methylbutanoyl-CoA(4-) + carbon dioxide + Nicotinamide adenine dinucleotide - reduced | cytosol | 1.2.1, 1.2.1.25 | unknown gene | -
Leucine Transaminase | 2-Oxoglutarate + L-leucine ⇌ 4-methyl-2-oxopentanoate + L-glutamate(1-) | cytosol | 2.6.1.42, 2.6.1.6, 2.6.1.67 | 889204.3.peg.1723 | -
2-oxoisovalerate dehydrogenase (acylating; 4-methyl-2-oxopentaoate) | 4-methyl-2-oxopentanoate + Coenzyme A + Nicotinamide adenine dinucleotide ⇌ carbon dioxide + Isovaleryl-CoA + Nicotinamide adenine dinucleotide - reduced | cytosol | 1.2.1, 1.2.1.25 | unknown gene | -
3-isopropylmalate dehydrogenase (EC 1.1.1.85) | 3-Carboxy-2-hydroxy-4-methylpentanoate + Nicotinamide adenine dinucleotide ⇌ 3-Carboxy-4-methyl-2-oxopentanoate + proton + Nicotinamide adenine dinucleotide - reduced | cytosol | - | 889204.3.peg.1636 | -
2-Oxo-4-methyl-3-carboxypentanoate decarboxylation | 3-Carboxy-4-methyl-2-oxopentanoate + proton → 4-methyl-2-oxopentanoate + carbon dioxide | cytosol | 1.1.1.85 | g.3632.peg.62 | -
3-isopropylmalate dehydratase | 3-Carboxy-2-hydroxy-4-methylpentanoate ⇌ 2-Isopropylmaleate + Water | cytosol | 4.2.1.33 | 889204.3.peg.1633 or 889204.3.peg.1634 | -
2-isopropylmalate hydratase | 2-Isopropylmaleate + Water ⇌ 3-Carboxy-3-hydroxy-4-methylpentanoate | cytosol | 4.2.1.33 | g.3632.peg.563 or g.3632.peg.337 or (g.3632.peg.563 and g.3632.peg.337) | -
ketol-acid reductoisomerase (2,3-dihydroxy-3-methylbutanoate) | (R)-2,3-Dihydroxy-3-methylbutanoate + Nicotinamide adenine dinucleotide phosphate ⇌ (S)-2-Acetolactate + proton + Nicotinamide adenine dinucleotide phosphate - reduced | cytosol | 1.1.1.383, 1.1.1.86 | 889204.3.peg.986 | -
2-Acetolactate pyruvate-lyase (carboxylating) | (S)-2-Acetolactate + Thiamine diphosphate ⇌ Hydroxy ethyl Thiamin diphosphate + pyruvate | cytosol | 2.2.1.6 | 889204.3.peg.984 or 889204.3.peg.985 | -
(S)-2-Aceto-2-hydroxybutanoate pyruvate-lyase (carboxylating) | 2-Oxobutanoate + Hydroxy ethyl Thiamin diphosphate ⇌ (S)-2-Aceto-2-hydroxybutanoate + Thiamine diphosphate | cytosol | - | 889204.3.peg.984 or 889204.3.peg.985 | -
(S)-2-Aceto-2-hydroxybutanoate isomerase | (S)-2-Aceto-2-hydroxybutanoate ⇌ (R)-3-Hydroxy-3-methyl-2-oxopentanoate | cytosol | - | g.3632.peg.1492 or g.3632.peg.1492 | -
(R)-2,3-Dihydroxy-3-methylpentanoate:NADP+ oxidoreductase | (R)-2,3-Dihydroxy-3-methylpentanoate + Nicotinamide adenine dinucleotide phosphate ⇌ (R)-3-Hydroxy-3-methyl-2-oxopentanoate + proton + Nicotinamide adenine dinucleotide phosphate - reduced | cytosol | - | g.3632.peg.1492 or g.3632.peg.1492 | -
ketol-acid reductoisomerase (2-Acetolactate) | (S)-2-Aceto-2-hydroxybutanoate + proton + Nicotinamide adenine dinucleotide phosphate - reduced ⇌ (R)-2,3-Dihydroxy-3-methylpentanoate + Nicotinamide adenine dinucleotide phosphate | cytosol | 1.1.1.86 | 889204.3.peg.986 | -
Dihydroxy-acid dehydratase (2,3-dihydroxy-3-methylpentanoate) | (R)-2,3-Dihydroxy-3-methylpentanoate → 3-methyl-2-oxopentanoate + Water | cytosol | 4.2.1.9 | 889204.3.peg.554 | -
pyruvatethiamin diphosphate acetaldehydetransferase | proton + pyruvate + Thiamine diphosphate → carbon dioxide + Hydroxy ethyl Thiamin diphosphate | cytosol | - | 889204.3.peg.984 or 889204.3.peg.985 | -
(S)-2-Acetolactate isomerase | (S)-2-Acetolactate ⇌ 2-Oxo-3-hydroxyisovalerate | cytosol | - | g.3632.peg.1492 | -
ketol-acid reductoisomerase (2,3-dihydroxy-3-methylbutanoate) | (R)-2,3-Dihydroxy-3-methylbutanoate + Nicotinamide adenine dinucleotide phosphate ⇌ 2-Oxo-3-hydroxyisovalerate + proton + Nicotinamide adenine dinucleotide phosphate - reduced | cytosol | - | 889204.3.peg.986 | -

Genes: g.3632.peg.1492, 889204.3.peg.1637, 889204.3.peg.984, 889204.3.peg.985, 889204.3.peg.554, 889204.3.peg.1723, 889204.3.peg.1636, 889204.3.peg.1633, 889204.3.peg.1634, g.3632.peg.563, g.3632.peg.337, 889204.3.peg.986, g.3632.peg.62